One subsystem of Lactobacillus fabifermentans T30PCM01 (Tjmoutinho/Lactobacillus), a genome-scale metabolic model of Lactiplantibacillus fabifermentans T30PCM01: 3 reactions and 3 genes.
The model file names no subsystems; reactions are grouped by the subsystem or pathway that their identifiers have in BiGG, VMH, KEGG or MetaCyc, so a group may be only a fragment of its pathway.

1. galactarate hydro-lyase (5-dehydro-4-deoxy-D-glucarate-forming), EC 4.2.1.42
   D-Mucic acid -> H2O + 5-Dehydro-4-deoxy-D-glucarate  (cytosol)
   Genes: 1400520_._3_._peg_._1030

2. L-ascorbate 6-phosphate lactonase, EC 3.1.1.-
   H2O + L-Ascorbate 6-phosphate -> 3-keto-L-gulonate-6-phosphate  (cytosol)
   Genes: 1400520_._3_._peg_._2623

3. rxn07493, EC 2.7.7.-, 2.7.7.69
   Phosphate + H+ + GDP-L-galactose <-> GDP + L-Galactose 1-phosphate  (cytosol)
   Genes: 1400520_._3_._peg_._1598

Genes: 1400520_._3_._peg_._1030, 1400520_._3_._peg_._2623, 1400520_._3_._peg_._1598

Subsystem: Ascorbate and aldarate metabolism